glycogen degradation II in Faecalibacterium taiwanense
Subsystem of faecalibacterium_taiwanense (brovolia/bacmodel), a genome-scale metabolic model of Faecalibacterium taiwanense. It holds 57 reactions and 8 genes.

reaction | equation | compartment | EC | gene rule | PMID
ATP:D-fructose 6-phosphotransferase | ATP + D-Fructose -> H+ + ADP + D-fructose-6-phosphate | cytosol | 2.7.1.1, 2.7.1.2 | scaffold4_size319973_18 | -
ITP:D-fructose 6-phosphotransferase | ITP + D-Fructose -> H+ + IDP + D-fructose-6-phosphate | cytosol | 2.7.1.1, 2.7.1.2 | scaffold4_size319973_18 | -
D-Ribose 1,5-phosphomutase | Ribose 1-phosphate <-> ribose-5-phosphate | cytosol | 5.4.2.7 | scaffold2_size492260_242 or scaffold2_size492260_259 | -
dATP:D-fructose 6-phosphotransferase | D-Fructose + dATP -> H+ + D-fructose-6-phosphate + dADP | cytosol | 2.7.1.1, 2.7.1.2 | scaffold4_size319973_18 | -
ATP:D-mannose 6-phosphotransferase | ATP + D-Mannose -> H+ + ADP + D-mannose-6-phosphate | cytosol | 2.7.1.1, 2.7.1.2 | scaffold4_size319973_18 | -
ITP:D-mannose 6-phosphotransferase | ITP + D-Mannose -> H+ + IDP + D-mannose-6-phosphate | cytosol | 2.7.1.1, 2.7.1.2 | scaffold4_size319973_18 | -
dATP:D-mannose 6-phosphotransferase | dATP + D-Mannose -> H+ + dADP + D-mannose-6-phosphate | cytosol | 2.7.1.1, 2.7.1.2 | scaffold4_size319973_18 | -
ATP:beta-D-glucose 6-phosphotransferase | beta-D-Glucose + ATP -> H+ + ADP + beta-D-Glucose 6-phosphate | cytosol | 2.7.1.1, 2.7.1.2 | scaffold4_size319973_18 | -
alpha-D-glucose 1,6-phosphomutase | Glucose-1-phosphate <-> beta-D-Glucose 6-phosphate | cytosol | 5.4.2.2 | scaffold2_size492260_259 | -
ATP:D-glucosamine 6-phosphotransferase | ATP + GLUM -> H+ + ADP + D-Glucosamine phosphate | cytosol | 2.7.1.1, 2.7.1.2 | scaffold4_size319973_18 | -
ITP:D-glucosamine 6-phosphotransferase | ITP + GLUM -> H+ + IDP + D-Glucosamine phosphate | cytosol | 2.7.1.1, 2.7.1.2 | scaffold4_size319973_18 | -
dATP:D-glucosamine 6-phosphotransferase | dATP + GLUM -> H+ + D-Glucosamine phosphate + dADP | cytosol | 2.7.1.1, 2.7.1.2 | scaffold4_size319973_18 | -
ATP:D-hexose 6-phosphotransferase | ATP + D-Hexose -> ADP + D-Hexose 6-phosphate | cytosol | 2.7.1.1, 2.7.1.2 | scaffold4_size319973_18 | -
ITP:D-hexose 6-phosphotransferase | ITP + D-Hexose -> IDP + D-Hexose 6-phosphate | cytosol | 2.7.1.1, 2.7.1.2 | scaffold4_size319973_18 | -
dATP:D-hexose 6-phosphotransferase | dATP + D-Hexose -> dADP + D-Hexose 6-phosphate | cytosol | 2.7.1.1, 2.7.1.2 | scaffold4_size319973_18 | -
ATP:D-hexose 6-phosphotransferase | ATP + Sorbitol -> H+ + ADP + Sorbitol 6-phosphate | cytosol | 2.7.1.1, 2.7.1.2 | scaffold4_size319973_18 | -
ITP:D-hexose 6-phosphotransferase | ITP + Sorbitol -> H+ + IDP + Sorbitol 6-phosphate | cytosol | 2.7.1.1, 2.7.1.2 | scaffold4_size319973_18 | -
dATP:D-hexose 6-phosphotransferase | dATP + Sorbitol -> H+ + dADP + Sorbitol 6-phosphate | cytosol | 2.7.1.1, 2.7.1.2 | scaffold4_size319973_18 | -
alpha-D-Hexose 1-phosphate 1,6-phosphomutase | alpha-D-Hexose 1-phosphate <-> alpha-D-Hexose 6-phosphate | cytosol | 5.4.2.2 | scaffold2_size492260_259 | -
Dextrin 6-alpha-D-glucanohydrolase | H2O + Starch -> D-Glucose + Amylose | cytosol | 3.2.1.33, 2.4.1.25 | scaffold10_size101087_11 or scaffold10_size101087_34 or scaffold3_size318724_13 | -
ATP:D-glucose 6-phosphotransferase | D-Glucose + ATP -> H+ + ADP + D-glucose-6-phosphate | cytosol | 2.7.1.1, 2.7.1.2 | scaffold4_size319973_18 | -
alpha-D-Glucose 1-phosphate 1,6-phosphomutase | Glucose-1-phosphate <-> D-glucose-6-phosphate | cytosol | 5.4.2.2 | scaffold2_size492260_259 | -
ITP:D-glucose 6-phosphotransferase | D-Glucose + ITP -> H+ + D-glucose-6-phosphate + IDP | cytosol | 2.7.1.1, 2.7.1.2 | scaffold4_size319973_18 | -
dATP:D-glucose 6-phosphotransferase | D-Glucose + dATP -> H+ + D-glucose-6-phosphate + dADP | cytosol | 2.7.1.1, 2.7.1.2 | scaffold4_size319973_18 | -
Amylomaltase (maltotriose) | Maltose + Amylotriose <-> D-Glucose + Maltotetraose | cytosol | 2.4.1.25 | scaffold10_size101087_11 or scaffold10_size101087_34 or scaffold3_size318724_13 | -
Amylomaltase (maltotetraose) | Maltose + Maltotetraose <-> D-Glucose + Maltopentaose | cytosol | 2.4.1.25 | scaffold10_size101087_11 or scaffold10_size101087_34 or scaffold3_size318724_13 | -
Amylomaltase (maltopentaose) | Maltose + Maltopentaose <-> D-Glucose + Maltohexaose | cytosol | 2.4.1.25 | scaffold10_size101087_11 or scaffold10_size101087_34 or scaffold3_size318724_13 | -
Amylomaltase (maltohexaose) | Maltose + Maltohexaose <-> D-Glucose + Maltoheptaose | cytosol | 2.4.1.25 | scaffold10_size101087_11 or scaffold10_size101087_34 or scaffold3_size318724_13 | -
1,4-alpha-D-Glucan:orthophosphate alpha-D-glucosyltransferase | Phosphate + Starch -> Glucose-1-phosphate + Amylose | cytosol | 2.4.1.1 | scaffold10_size101087_6 or scaffold2_size492260_215 | -
glycogen phosphorylase | Phosphate + branching glycogen <-> Glucose-1-phosphate + glycogen(n-1)branch | cytosol | 2.4.1.1 | scaffold10_size101087_6 or scaffold2_size492260_215 | -
ITP:D-glucose 6-phosphotransferase | beta-D-Glucose + ITP -> H+ + IDP + beta-D-Glucose 6-phosphate | cytosol | 2.7.1.1, 2.7.1.2 | scaffold4_size319973_18 | -
ATP:D-fructose 6-phosphotransferase | ATP + D-Fructose -> H+ + ADP + 6-O-phosphonato-beta-D-fructofuranose | cytosol | 2.7.1.1, 2.7.1.2 | scaffold4_size319973_18 | -
ITP:D-fructose 6-phosphotransferase | ITP + D-Fructose -> H+ + IDP + 6-O-phosphonato-beta-D-fructofuranose | cytosol | 2.7.1.1, 2.7.1.2 | scaffold4_size319973_18 | -
D-Ribose 1,5-phosphomutase | Ribose 1-phosphate <-> alpha-D-Ribose 5-phosphate | cytosol | 5.4.2.7 | scaffold2_size492260_242 or scaffold2_size492260_259 | -
dATP:D-glucose 6-phosphotransferase | beta-D-Glucose + dATP -> H+ + dADP + beta-D-Glucose 6-phosphate | cytosol | 2.7.1.1, 2.7.1.2 | scaffold4_size319973_18 | -
dATP:D-fructose 6-phosphotransferase | D-Fructose + dATP -> H+ + dADP + 6-O-phosphonato-beta-D-fructofuranose | cytosol | 2.7.1.1, 2.7.1.2 | scaffold4_size319973_18 | -
ATP:D-mannose 6-phosphotransferase | ATP + ALPHA-D-MANNOSE -> H+ + ADP + D-mannose-6-phosphate | cytosol | 2.7.1.1, 2.7.1.2 | scaffold4_size319973_18 | -
ATP:D-mannose 6-phosphotransferase | ATP + beta-D-Mannose -> H+ + ADP + D-mannose-6-phosphate | cytosol | 2.7.1.1, 2.7.1.2 | scaffold4_size319973_18 | -
ITP:D-mannose 6-phosphotransferase | ITP + ALPHA-D-MANNOSE -> H+ + IDP + D-mannose-6-phosphate | cytosol | 2.7.1.1, 2.7.1.2 | scaffold4_size319973_18 | -
ITP:D-mannose 6-phosphotransferase | ITP + beta-D-Mannose -> H+ + IDP + D-mannose-6-phosphate | cytosol | 2.7.1.1, 2.7.1.2 | scaffold4_size319973_18 | -
dATP:D-mannose 6-phosphotransferase | dATP + ALPHA-D-MANNOSE -> H+ + dADP + D-mannose-6-phosphate | cytosol | 2.7.1.1, 2.7.1.2 | scaffold4_size319973_18 | -
dATP:D-mannose 6-phosphotransferase | dATP + beta-D-Mannose -> H+ + dADP + D-mannose-6-phosphate | cytosol | 2.7.1.1, 2.7.1.2 | scaffold4_size319973_18 | -
ATP:D-glucosamine 6-phosphotransferase | ATP + beta-D-Glucosamine -> H+ + ADP + D-Glucosamine phosphate | cytosol | 2.7.1.1, 2.7.1.2 | scaffold4_size319973_18 | -
ITP:D-glucosamine 6-phosphotransferase | ITP + beta-D-Glucosamine -> H+ + IDP + D-Glucosamine phosphate | cytosol | 2.7.1.1, 2.7.1.2 | scaffold4_size319973_18 | -
dATP:D-glucosamine 6-phosphotransferase | dATP + beta-D-Glucosamine -> H+ + D-Glucosamine phosphate + dADP | cytosol | 2.7.1.1, 2.7.1.2 | scaffold4_size319973_18 | -
ATP:D-fructose 6-phosphotransferase | ATP + FRUCTOSE -> H+ + ADP + 6-O-phosphonato-beta-D-fructofuranose | cytosol | 2.7.1.1, 2.7.1.2 | scaffold4_size319973_18 | -
R06158 | H2O + Dextrin -> Amylose + ALPHA-D-GLUCOSE | cytosol | 3.2.1.33, 2.4.1.25 | scaffold10_size101087_11 or scaffold10_size101087_34 or scaffold3_size318724_13 | -
ITP:D-glucose 6-phosphotransferase | ITP + ALPHA-D-GLUCOSE -> H+ + IDP + 6-O-phosphonato-alpha-D-glucopyranose | cytosol | 2.7.1.1, 2.7.1.2 | scaffold4_size319973_18 | -
dATP:D-glucose 6-phosphotransferase | dATP + ALPHA-D-GLUCOSE -> H+ + dADP + 6-O-phosphonato-alpha-D-glucopyranose | cytosol | 2.7.1.1, 2.7.1.2 | scaffold4_size319973_18 | -
ATP:alpha-D-glucose 6-phosphotransferase | ATP + ALPHA-D-GLUCOSE -> H+ + ADP + 6-O-phosphonato-alpha-D-glucopyranose | cytosol | 2.7.1.1, 2.7.1.2 | scaffold4_size319973_18 | -
R06185 | Phosphate + Dextrin -> Glucose-1-phosphate + Amylose | cytosol | 2.4.1.1 | scaffold10_size101087_6 or scaffold2_size492260_215 | -
gamma-amylase (exo, acting on n=27 starch) | starch (n=27, 3xalpha1-6, 23xalpha1-4)-e0 + 26 H2O -> 27 D-Glucose | extracellular space | 3.2.1.3 | - | -
gamma-amylase (exo, acting on maltotridecaose) | 12 H2O + Maltotridecaose-e0 -> 13 D-Glucose | extracellular space | 3.2.1.3 | - | -
gamma-amylase (exo, acting on Maltoundecaose) | 10 H2O + Maltoundecaose-e0 -> 11 D-Glucose | extracellular space | 3.2.1.3 | - | -
gamma-amylase (exo, acting on Maltooctaose) | 7 H2O + Maltooctaose-e0 -> 8 D-Glucose | extracellular space | 3.2.1.3 | - | -
gamma-amylase (exo, acting on Maltohexaose) | 5 H2O + Maltohexaose-e0 -> 6 D-Glucose | extracellular space | 3.2.1.3 | - | -
gamma-amylase (exo, acting on n=19 starch) | 18 H2O + starch (n=19, 3xalpha1-6, 15xalpha1-4)-e0 -> 19 D-Glucose | extracellular space | 3.2.1.3 | - | -

Genes: scaffold4_size319973_18, scaffold2_size492260_259, scaffold2_size492260_242, scaffold10_size101087_11, scaffold10_size101087_34, scaffold3_size318724_13, scaffold10_size101087_6, scaffold2_size492260_215